Methane metabolism in Clostridiales bacterium UBA7273 / Firmicutes bacterium CAG:240 (metagenomic species pangenome msp_0106)
Subsystem of Gut microbiome atlas model msp_0106, a genome-scale metabolic model of Clostridiales bacterium UBA7273 / Firmicutes bacterium CAG:240 (metagenomic species pangenome msp_0106). It holds 7 reactions.
The model file names no subsystems; reactions are grouped by the subsystem or pathway that their identifiers have in BiGG, VMH, KEGG or MetaCyc, so a group may be only a fragment of its pathway.

1. methanol:NAD+ oxidoreductase (rxn00430), EC 1.1.1.244
   NADH + Formaldehyde + H+ → NAD + Methanol  (cytosol)

2. Hydrogen:(acceptor) oxidoreductase (rxn06299), EC 1.12.98.1
   Coenzyme F420 + H2 → Reduced coenzyme F420  (cytosol)

3. rxn07849, EC 1.2.99.5
   H2O + Formylmethanofuran ⇌ Formate + Methanofuran  (cytosol)

4. Formate:NADP+ oxidoreductase (rxn00103), EC 1.2.1.43
   NADP + Formate → NADPH + CO2  (cytosol)

5. ATP:D-fructose-6-phosphate 1-phosphotransferase (rxn00545), EC 2.7.1.11
   ATP + D-fructose-6-phosphate → ADP + D-fructose-1,6-bisphosphate  (cytosol)

6. D-Fructose-1,6-bisphosphate 1-phosphohydrolase (rxn00549), EC 3.1.3.11
   H2O + D-fructose-1,6-bisphosphate → Phosphate + H+ + D-fructose-6-phosphate  (cytosol)

7. D-Fructose-1,6-bisphosphate D-glyceraldehyde-3-phosphate-lyase (rxn00786), EC 4.1.2.13
   D-fructose-1,6-bisphosphate ⇌ Glycerone-phosphate + Glyceraldehyde3-phosphate  (cytosol)